# Arginine and proline metabolism - Cellulomonas sp. NTE-D12
KEGG pathway celn00330
Organism: Cellulomonas sp. NTE-D12 (Prokaryotes > Bacteria > Actinomycetota > Cellulomonas)
Genes are placed on KEGG's reference pathway by orthology. The organism may not use every step.
Only part of this genome's gene assignments is listed here.
Class: Metabolism > Amino acid metabolism

[Proline biosynthesis, glutamate => proline (module M00015, complete in this genome)]
Step 1: L-Glutamate => L-Glutamyl 5-phosphate. ATP + L-Glutamate <=> ADP + L-Glutamyl 5-phosphate (R00239, EC 2.7.2.11). Catalysed by glutamate 5-kinase: proB (CELD12_22390).
Step 2: L-Glutamyl 5-phosphate => L-Glutamate 5-semialdehyde. L-Glutamate 5-semialdehyde + Orthophosphate + NADP+ <=> L-Glutamyl 5-phosphate + NADPH + H+ (R03313, EC 1.2.1.41). Catalysed by glutamate-5-semialdehyde dehydrogenase: proA (CELD12_22380).
Step 3: L-Glutamate 5-semialdehyde <=> (S)-1-Pyrroline-5-carboxylate. L-Glutamate 5-semialdehyde <=> (S)-1-Pyrroline-5-carboxylate + H2O (R03314). Non-enzymatic.
Step 4: (S)-1-Pyrroline-5-carboxylate <=> L-Proline. L-Proline + NADP+ <=> (S)-1-Pyrroline-5-carboxylate + NADPH + H+ (R01251, EC 1.5.1.2). Catalysed by pyrroline-5-carboxylate reductase: proC (CELD12_28190).

[Proline metabolism (module M00972, partly present)]
Step 1: L-Ornithine <=> L-Glutamate 5-semialdehyde. L-Ornithine + 2-Oxoglutarate <=> L-Glutamate 5-semialdehyde + L-Glutamate (R00667, EC 2.6.1.13). Catalysed by ornithine--oxo-acid transaminase: CELD12_05710.
Step 2: L-Glutamate 5-semialdehyde <=> (S)-1-Pyrroline-5-carboxylate. L-Glutamate 5-semialdehyde <=> (S)-1-Pyrroline-5-carboxylate + H2O (R03314). Non-enzymatic.
Step 3: (S)-1-Pyrroline-5-carboxylate <=> L-Proline. L-Proline + NAD+ <=> (S)-1-Pyrroline-5-carboxylate + NADH + H+ (R01248, EC 1.5.1.2). Catalysed by pyrroline-5-carboxylate reductase: proC. Alternatively: Reaction R01251 (proC), as in step 4 of module M00015.
Step 4: L-Proline => (S)-1-Pyrroline-5-carboxylate. Reaction R01253.

[Further reactions]
  L-Arginine => L-Ornithine. L-Arginine + 2 H2O <=> L-Ornithine + CO2 + 2 Ammonia (R13308, EC 3.5.3.27). Catalysed by arginine dihydrolase: CELD12_05720.
  Agmatine => N-Carbamoylputrescine. Agmatine + H2O <=> N-Carbamoylputrescine + Ammonia (R01416, EC 3.5.3.12). Catalysed by agmatine deiminase: aguA1 (CELD12_03040).
  L-1-Pyrroline-3-hydroxy-5-carboxylate => Hydroxyproline. Hydroxyproline + NAD+ <=> L-1-Pyrroline-3-hydroxy-5-carboxylate + NADH + H+ (R03291, EC 1.5.1.2). Catalysed by pyrroline-5-carboxylate reductase: proC.
  L-1-Pyrroline-3-hydroxy-5-carboxylate => Hydroxyproline. Hydroxyproline + NADP+ <=> L-1-Pyrroline-3-hydroxy-5-carboxylate + NADPH + H+ (R03293, EC 1.5.1.2). Catalysed by pyrroline-5-carboxylate reductase: proC.
  L-erythro-4-Hydroxyglutamate => (4R)-4-Hydroxy-2-oxoglutarate. L-erythro-4-Hydroxyglutamate + 2-Oxoglutarate <=> (4R)-4-Hydroxy-2-oxoglutarate + L-Glutamate (R05052, EC 2.6.1.1). Catalysed by aspartate aminotransferase: CELD12_27460.

[Modules complete in this genome]
  Proline biosynthesis, glutamate => proline (M00015)
